P3_B1 (Mvgnu/glyclact): Citric Acid Cycle
Organism: an organism or community that the file does not name
6 reactions and 6 genes.
The model file names no subsystems; reactions are grouped by the subsystem or pathway that their identifiers have in BiGG, VMH, KEGG or MetaCyc, so a group may be only a fragment of its pathway.

- L-Malate + NAD+ <=> H+ + NADH + Oxaloacetate in the cytosol. Malate dehydrogenase (EC 1.1.1.299, 1.1.1.37), encoded by HABNMBOG_00036.
- Acetyl-CoA + H2O + Oxaloacetate => Citrate + CoA + H+ in the cytosol. Citrate synthase (EC 2.3.3.1, 2.3.3.16, 2.3.3.3), encoded by HABNMBOG_01959.
- Citrate <=> Isocitrate in the cytosol. Aconitate hydratase (EC 4.2.1.3), encoded by HABNMBOG_01960.
- Isocitrate + NADP+ <=> 2-Oxoglutarate + CO2 + NADPH in the cytosol. Isocitrate dehydrogenase (NADP) (EC 1.1.1.42), encoded by HABNMBOG_01961.
- FADH2 + Fumarate => FAD + Succinate in the cytosol. Succinate dehydrogenase (EC 1.3.5.1), encoded by HABNMBOG_00110 or HABNMBOG_00229.
- ATP + CoA + Succinate <=> ADP + Phosphate + Succinyl-CoA in the cytosol. Succinyl-CoA synthetase (ADP-forming) (EC 6.2.1.5), no gene assigned.

Genes: HABNMBOG_01960, HABNMBOG_01959, HABNMBOG_01961, HABNMBOG_00036, HABNMBOG_00110, HABNMBOG_00229